Alanine, aspartate and glutamate metabolism in Erythranthe guttata
Subsystem of Erythranthe_guttata_SEED_model (dengxiao01/model_contorl), a genome-scale metabolic model of Erythranthe guttata. It holds 21 reactions and 24 genes.
The model file names no subsystems; reactions are grouped by the subsystem or pathway that their identifiers have in BiGG, VMH, KEGG or MetaCyc, so a group may be only a fragment of its pathway.

1. L-Alanine:2-oxoglutarate aminotransferase, EC 2.6.1.2
   2-Oxoglutarate + L-Alanine ⇌ Pyruvate + L-Glutamate  (mitochondria_0)
   Genes: Migut.I01131.1 or Migut.L01482.1 or Migut.D00911.1

2. L-Alanine:glyoxylate aminotransferase, EC 2.6.1.44
   L-Alanine + Glyoxalate ⇌ Pyruvate + Glycine  (mitochondria_0)
   Genes: Migut.L01482.1 or Migut.J00072.1 or Migut.D00838.1 or Migut.N02365.1 or Migut.L00087.1

3. L-Glutamate:ammonia ligase (ADP-forming), EC 6.3.1.2
   ATP + NH3 + L-Glutamate → ADP + Phosphate + L-Glutamine + H+  (mitochondria_0)
   Genes: Migut.K00920.1 or Migut.H02226.1 or Migut.G00254.1 or Migut.D01194.1

4. L-Aspartate:2-oxoglutarate aminotransferase, EC 2.6.1.1
   2-Oxoglutarate + L-Aspartate ⇌ L-Glutamate + Oxaloacetate  (mitochondria_0)
   Genes: Migut.L00103.1 or Migut.H02142.1 or Migut.K00507.1 or Migut.H02387.1 or Migut.E01514.1 or Migut.A00003.1

5. 1 pyrroline 5 carboxylate dehydrogenase m0, EC 1.5.1.12
   2 H2O + NAD + 1-Pyrroline-5-carboxylate ⇌ NADH + L-Glutamate + H+  (mitochondria_0)
   Genes: Migut.M00130.1

6. L-Alanine:2-oxoglutarate aminotransferase, EC 2.6.1.2
   2-Oxoglutarate + L-Alanine ⇌ Pyruvate + L-Glutamate  (peroxisome_0)
   Genes: Migut.I01131.1 or Migut.L01482.1 or Migut.D00911.1

7. L-Alanine:glyoxylate aminotransferase, EC 2.6.1.44
   L-Alanine + Glyoxalate ⇌ Pyruvate + Glycine  (peroxisome_0)
   Genes: Migut.L01482.1 or Migut.J00072.1 or Migut.D00838.1 or Migut.N02365.1 or Migut.L00087.1

8. L-Aspartate:2-oxoglutarate aminotransferase, EC 2.6.1.1
   2-Oxoglutarate + L-Aspartate ⇌ L-Glutamate + Oxaloacetate  (peroxisome_0)
   Genes: Migut.L00103.1 or Migut.H02142.1 or Migut.K00507.1 or Migut.H02387.1 or Migut.E01514.1 or Migut.A00003.1

9. L-Alanine:glyoxylate aminotransferase, EC 2.6.1.44
   L-Alanine + Glyoxalate ⇌ Pyruvate + Glycine  (stroma_0)
   Genes: Migut.L01482.1 or Migut.J00072.1 or Migut.D00838.1 or Migut.N02365.1 or Migut.L00087.1

10. L-Alanine:2-oxoglutarate aminotransferase, EC 2.6.1.2
   2-Oxoglutarate + L-Alanine ⇌ Pyruvate + L-Glutamate  (stroma_0)
   Genes: Migut.I01131.1 or Migut.L01482.1 or Migut.D00911.1

11. L-glutamate:NAD+ oxidoreductase (transaminating), EC 1.4.1.14
   NAD + 2 L-Glutamate ⇌ NADH + 2-Oxoglutarate + L-Glutamine + H+  (stroma_0)
   Genes: Migut.F00228.1

12. L-Aspartate:2-oxoglutarate aminotransferase, EC 2.6.1.1
   2-Oxoglutarate + L-Aspartate ⇌ L-Glutamate + Oxaloacetate  (stroma_0)
   Genes: Migut.L00103.1 or Migut.H02142.1 or Migut.K00507.1 or Migut.H02387.1 or Migut.E01514.1 or Migut.A00003.1

13. L-Glutamate:ammonia ligase (ADP-forming), EC 6.3.1.2
   ATP + NH3 + L-Glutamate → ADP + Phosphate + L-Glutamine + H+  (stroma_0)
   Genes: Migut.K00920.1 or Migut.H02226.1 or Migut.G00254.1 or Migut.D01194.1

14. L-Citrulline:L-aspartate ligase (AMP-forming), EC 6.3.4.5
   ATP + L-Aspartate + Citrulline → PPi + AMP + 2 H+ + L-Argininosuccinate  (stroma_0)
   Genes: Migut.N00934.1

15. 2 Nomega L argininosuccinate arginine lyase fumarate forming d0, EC 4.3.2.1
   L-Argininosuccinate ⇌ L-Arginine + Fumarate  (stroma_0)
   Genes: Migut.N01596.1

16. L-Glutamate:NADP+ oxidoreductase (deaminating), EC 1.4.1.3, 1.4.1.4
   H2O + NADP + L-Glutamate ⇌ NADPH + NH3 + 2-Oxoglutarate + H+  (cytosol_0)
   Genes: Migut.D00978.1

17. L-Alanine:2-oxoglutarate aminotransferase, EC 2.6.1.2
   2-Oxoglutarate + L-Alanine ⇌ Pyruvate + L-Glutamate  (cytosol_0)
   Genes: Migut.I01131.1 or Migut.L01482.1 or Migut.D00911.1

18. L-Glutamate:ammonia ligase (ADP-forming), EC 6.3.1.2
   ATP + NH3 + L-Glutamate → ADP + Phosphate + L-Glutamine + H+  (cytosol_0)
   Genes: Migut.K00920.1 or Migut.H02226.1 or Migut.G00254.1 or Migut.D01194.1

19. L-Glutamine amidohydrolase, EC 3.5.1.2, 3.5.1.38, 6.3.5.4
   H2O + L-Glutamine → NH3 + L-Glutamate  (cytosol_0)
   Genes: Migut.E01630.1

20. L-Aspartate:2-oxoglutarate aminotransferase, EC 2.6.1.1
   2-Oxoglutarate + L-Aspartate ⇌ L-Glutamate + Oxaloacetate  (cytosol_0)
   Genes: Migut.L00103.1 or Migut.H02142.1 or Migut.K00507.1 or Migut.H02387.1 or Migut.E01514.1 or Migut.A00003.1

21. L-aspartate:L-glutamine amido-ligase (AMP-forming), EC 6.3.5.4
   H2O + ATP + L-Aspartate + L-Glutamine → PPi + AMP + L-Glutamate + 2 H+ + L-Asparagine  (cytosol_0)
   Genes: Migut.N00774.1

Genes: Migut.F00228.1, Migut.D00978.1, Migut.K00920.1, Migut.H02226.1, Migut.G00254.1, Migut.D01194.1, Migut.E01630.1, Migut.I01131.1, Migut.L01482.1, Migut.D00911.1, Migut.L00103.1, Migut.H02142.1, Migut.K00507.1, Migut.H02387.1, Migut.E01514.1, Migut.A00003.1, Migut.J00072.1, Migut.D00838.1, Migut.N02365.1, Migut.L00087.1, Migut.N00774.1, Migut.N01596.1, Migut.N00934.1, Migut.M00130.1